1311.983 (emmamglass/PATHGENN): Vitamin B6 metabolism
Organism: Streptococcus agalactiae
8 reactions and 5 genes.
The model file names no subsystems; reactions are grouped by the subsystem or pathway that their identifiers have in BiGG, VMH, KEGG or MetaCyc, so a group may be only a fragment of its pathway.
Identifiers like sagm:BSA_880 are KEGG genes, often of other species, which seem to stand in for this genome's matching genes.

1. O-Phospho-4-hydroxy-L-threonine phospho-lyase (adding water), EC 4.2.3.1
   4-(Phosphonooxy)-threonine + H2O => 4-Hydroxy-L-threonine + Phosphate  (cytosol)
   Genes: sagm:BSA_880

2. 2.7.1.35 (Plastidal), EC 2.7.1.-
   Pyridoxol + ATP <=> Pyridoxine phosphate + ADP + H+  (cytosol)
   Genes: sagm:BSA_1530

3. 2.7.1.35 (Plastidal)
   PM + ATP <=> Pyridoxamine phosphate + ADP + H+  (cytosol)
   Genes: sagm:BSA_1530

4. O-Phospho-4-hydroxy-L-threonine:2-oxoglutarate aminotransferase, EC 2.6.1.52
   4-(Phosphonooxy)-threonine + 2-Oxoglutarate <=> 2-Oxo-3-hydroxy-4-phosphobutanoate + L-Glutamate  (cytosol)
   Genes: sagm:BSA_16340

5. PYRIDOXINE-4-DEHYDROGENASE-RXN, EC 1.1.1.65
   NADP + Pyridoxol <=> NADPH + H+ + Pyridoxal  (cytosol)
   Genes: lft:FG051_00385

6. Rxnbwi-11.D, EC 2.7.1.35
   Pyridoxal + ATP <=> Pyridoxal phosphate + ADP + H+  (cytosol)
   Genes: sagm:BSA_1530

7. NAD-dependent threonine 4-phosphate dehydrogenase, EC 1.1.1.262
   NAD + 4-(Phosphonooxy)-threonine <=> 2-Amino-3-oxo-4-phosphonooxybutyrate + NADH + H+  (cytosol)
   Genes: rhj:HZY79_12550

8. rxn05116
   H+ + 2-Amino-3-oxo-4-phosphonooxybutyrate => 3-Amino-2-oxopropyl phosphate + CO2  (cytosol)
   Genes: rhj:HZY79_12550